Cardiolipin Biosynthesis CL(10:0/i-12:0/a-15:0/i-15:0) (SMP0180384, PW182076)

Organism: Homo sapiens
Category: Metabolic

Summary
Cardiolipin (CL) is an important component of the inner mitochondrial membrane where it constitutes about 20% of the total lipid composition. It is essential for the optimal function of numerous enzymes that are involved in mitochondrial energy metabolism (Wikipedia). Cardiolipin biosynthesis occurs mainly in the mitochondria, but there also exists an alternative synthesis route for CDP-diacylglycerol that takes place in the endoplasmic reticulum. This second route may supplement this pathway. All membrane-localized enzymes are coloured dark green in the image. First, dihydroxyacetone phosphate (or glycerone phosphate) from glycolysis is used by the cytosolic enzyme glycerol-3-phosphate dehydrogenase [NAD(+)] to synthesize sn-glycerol 3-phosphate. Second, the mitochondrial outer membrane enzyme glycerol-3-phosphate acyltransferase esterifies an acyl-group to the sn-1 position of sn-glycerol 3-phosphate to form 1-acyl-sn-glycerol 3-phosphate (lysophosphatidic acid or LPA). Third, the enzyme 1-acyl-sn-glycerol-3-phosphate acyltransferase converts LPA into phosphatidic acid (PA or 1,2-diacyl-sn-glycerol 3-phosphate) by esterifying an acyl-group to the sn-2 position of the glycerol backbone. PA is then transferred to the inner mitochondrial membrane to continue cardiolipin synthesis. Fourth, magnesium-dependent phosphatidate cytidylyltransferase catalyzes the conversion of PA into CDP-diacylglycerol. Fifth, CDP-diacylglycerol--glycerol-3-phosphate 3-phosphatidyltransferase synthesizes phosphatidylglycerophosphate (PGP). Sixth, phosphatidylglycerophosphatase and protein-tyrosine phosphatase dephosphorylates PGP to form phosphatidylglycerol (PG). Last, cardiolipin synthase catalyzes the synthesis of cardiolipin by transferring a phosphatidyl group from a second CDP-diacylglycerol to PG. It requires a divalent metal cation cofactor.

Reactions among these elements
1. Dihydroxyacetone phosphate + NADH => Glycerol 3-phosphate + NAD; enzyme: Glycerol-3-phosphate dehydrogenase [NAD(+)], cytoplasmic (GPD1)
2. Decanoyl-CoA + Glycerol 3-phosphate => Coenzyme A + LysoPA(10:0/0:0); enzyme: Glycerol-3-phosphate acyltransferase (GPAM), glycerol-3-phosphate acyltransferase
3. LysoPA(10:0/0:0) + Isododecanoyl-CoA => Coenzyme A + PA(10:0/i-12:0); enzyme: 1-Acyl-sn-glycerol-3-phosphate acyltransferase epsilon

Proteins
Glycerol-3-phosphate dehydrogenase [NAD(+)], cytoplasmic (GPD1, P21695); 1-Acyl-sn-glycerol-3-phosphate acyltransferase epsilon (AGPAT5, Q9NUQ2); Phosphatidate cytidylyltransferase 2 (CDS2, O95674); CDP-diacylglycerol--glycerol-3-phosphate 3-phosphatidyltransferase, mitochondrial (PGS1, Q32NB8); Phosphatidylglycerophosphatase and protein-tyrosine phosphatase 1 (PTPMT1, Q8WUK0); Cardiolipin synthase (CRLS1, Q9UJA2); Glycerol-3-phosphate acyltransferase

Genes in the diagram
GPAM

Metabolites
CDP-DG(a-15:0/i-15:0); Coenzyme A; Cytidine monophosphate; Cytidine triphosphate; Decanoyl-CoA; Dihydroxyacetone phosphate; Glycerol 3-phosphate; Hydrogen Ion; Isododecanoyl-CoA; LysoPA(10:0/0:0); NAD; NADH; PA(10:0/i-12:0); PG(16:0/16:0); Phosphate; Pyrophosphate; Water

References
PMID 16678169, PMID 21173190, PMID 22409430, PMID 16460752, PMID 24549054, PMID 7772607, PMID 14702039, PMID 17974005